EMBL GEMs Bacteroides uniformis ATCC 8492: Mannan Metabolism
Organism: Bacteroides uniformis ATCC 8492
9 reactions and 3 genes.
The model file names no subsystems; reactions are grouped by the subsystem or pathway that their identifiers have in BiGG, VMH, KEGG or MetaCyc, so a group may be only a fragment of its pathway.

1. Hydrolysis of galactomannan (extracellular) (GALMAN600a_e)
   149 H2O + Galactomannan (n=600 repeat units mannose, alpha-1,4 man) -> 150 Galactomannan(n=4 repeat units mannose, alpha-1,4 man)  (extracellular space)
   Genes: QWU49_RS02110 [WP_005825026_1]

2. Hydrolysis of galactomannan (extracellular) (GALMAN600b_e)
   99 H2O + Galactomannan (n=600 repeat units mannose, alpha-1,4 man) -> 100 Galactomannan(n=6 repeat units mannose, alpha-1,4 man)  (extracellular space)
   Genes: QWU49_RS02110 [WP_005825026_1]

3. Hydrolysis of galactomannan (extracellular) (GALMAN600c_e)
   124 H2O + Galactomannan (n=600 repeat units mannose, alpha-1,4 man) -> 75 Galactomannan(n=4 repeat units mannose, alpha-1,4 man) + 50 Galactomannan(n=6 repeat units mannose, alpha-1,4 man)  (extracellular space)
   Genes: QWU49_RS02110 [WP_005825026_1]

4. Hydrolysis of glucomannan (extracellular) (GLCMAN600a_e)
   149 H2O + Glucomannan (n=600 repeat units, glc beta-1,4 man) -> 150 Glucomannan (n=4 repeat units, glc beta-1,4 man)  (extracellular space)
   Genes: QWU49_RS02110 [WP_005825026_1] and WP_005829687.1

5. Hydrolysis of glucomannan (extracellular) (GLCMAN600b_e)
   99 H2O + Glucomannan (n=600 repeat units, glc beta-1,4 man) -> 100 Glucomannan (n=6 repeat units, glc beta-1,4 man)  (extracellular space)
   Genes: QWU49_RS02110 [WP_005825026_1] and WP_005829687.1

6. Hydrolysis of glucomannan (extracellular) (GLCMAN600c_e)
   124 H2O + Glucomannan (n=600 repeat units, glc beta-1,4 man) -> 75 Glucomannan (n=4 repeat units, glc beta-1,4 man) + 50 Glucomannan (n=6 repeat units, glc beta-1,4 man)  (extracellular space)
   Genes: QWU49_RS02110 [WP_005825026_1] and WP_005829687.1

7. Mannase (MANA3)
   H2O + Mannotetraose -> D-Mannose + Mannotriose (beta-1,4)  (cytosol)
   Genes: QWU49_RS17540 [WP_005831673_1]

8. Mannase (MANA2)
   H2O + Mannotriose (beta-1,4) -> D-Mannose + Mannobiose (beta-1,4)  (cytosol)
   Genes: QWU49_RS17540 [WP_005831673_1]

9. Mannase (MANA1)
   H2O + Mannobiose (beta-1,4) -> 2 D-Mannose  (cytosol)
   Genes: QWU49_RS17540 [WP_005831673_1]